Arnold2014_fum2_Cold_Loopless (HAHerrmann/FluxSamplingCol0Fum2): transport
Organism: Arabidopsis thaliana
124 reactions.

- Sulfate [cytosol] → Sulfate [chloroplast]. SO4 diffusion, no gene assigned. Closed in the default model.
- Nitrite [cytosol] → Nitrite [chloroplast]. NO2 transporter, no gene assigned.
- ATP [cytosol] + ADP [chloroplast] + Orthophosphate [chloroplast] → ATP [chloroplast] + ADP [cytosol] + Orthophosphate [cytosol]. Nucleotide transporter, no gene assigned.
- ADP [cytosol] + ATP [mitochondrion] + Orthophosphate [cytosol] → ADP [mitochondrion] + Orthophosphate [mitochondrion] + ATP [cytosol]. ADP/ATP carrier, no gene assigned.
- Adenosine 5-phosphate [chloroplast] → Adenosine 5-phosphate [cytosol]. Brittle1 protein transporter, no gene assigned. Closed in the default model.
- Adenosine 5-phosphate [chloroplast] + NAD+ [cytosol] ⇌ NAD+ [chloroplast] + Adenosine 5-phosphate [cytosol]. NAD transporter, no gene assigned.
- ADP [chloroplast] → ADP [cytosol]. Brittle1 protein transporter, no gene assigned.
- ATP [chloroplast] → ATP [cytosol]. Brittle1 protein transporter, no gene assigned. Closed in the default model.
- ADP [chloroplast] + NAD+ [cytosol] ⇌ ADP [cytosol] + NAD+ [chloroplast]. NAD transporter, no gene assigned.
- 3-Phosphoglycerate [chloroplast] + Orthophosphate [cytosol] → Orthophosphate [chloroplast] + 3-Phosphoglycerate [cytosol]. TP/Pi translocator, no gene assigned.
- Orthophosphate [cytosol] + Glyceraldehyde 3-phosphate [chloroplast] → Orthophosphate [chloroplast] + Glyceraldehyde 3-phosphate [cytosol]. TP/Pi translocator, no gene assigned.
- Dihydroxyacetone phosphate [chloroplast] + Orthophosphate [cytosol] → Dihydroxyacetone phosphate [cytosol] + Orthophosphate [chloroplast]. TP/Pi translocator, no gene assigned. Closed in the default model.
- Phosphoenolpyruvate [cytosol] + Orthophosphate [chloroplast] → Orthophosphate [cytosol] + Phosphoenolpyruvate [chloroplast]. PEP/Pi translocator, no gene assigned. Closed in the default model.
- Glycolate [chloroplast] → Glycolate [cytosol]. GCA/GCEA shuffle, no gene assigned. Closed in the default model.
- Glycolate [cytosol] → Glycolate [peroxisome]. GCA diffusion, no gene assigned. Closed in the default model.
- Glycerate [cytosol] → Glycerate [chloroplast]. GCA/GCEA shuffle, no gene assigned. Closed in the default model.
- Glucose 6-phosphate [cytosol] + Orthophosphate [chloroplast] → Glucose 6-phosphate [chloroplast] + Orthophosphate [cytosol]. G6P exporter, no gene assigned. Closed in the default model.
- Glucose [chloroplast] → Glucose [cytosol]. Glc transporter, no gene assigned. Closed in the default model.
- Maltose [chloroplast] → Maltose [cytosol]. Mas exporter, no gene assigned. Closed in the default model.
- Ribose [cytosol] → Ribose [chloroplast]. Polyol transporter 5, no gene assigned. Closed in the default model.
- Succinate [cytosol] + Orthophosphate [mitochondrion] → Orthophosphate [cytosol] + Succinate [mitochondrion]. Dicarboxylate carrier, no gene assigned. Closed in the default model.
- alpha-Ketoglutarate, 2-Oxoglutarate [cytosol] + Citrate [mitochondrion] → alpha-Ketoglutarate, 2-Oxoglutarate [mitochondrion] + Citrate [cytosol]. Di-/ri-carboxylate carrier, no gene assigned. Closed in the default model.
- Citrate [mitochondrion] + Malate [cytosol] ⇌ Malate [mitochondrion] + Citrate [cytosol]. Di-/ri-carboxylate carrier, no gene assigned.
- Oxaloacetate [cytosol] + Citrate [mitochondrion] ⇌ Oxaloacetate [mitochondrion] + Citrate [cytosol]. Di-/ri-carboxylate carrier, no gene assigned.
- Oxaloacetate [cytosol] + Isocitrate [mitochondrion] ⇌ Isocitrate [cytosol] + Oxaloacetate [mitochondrion]. Di-/ri-carboxylate carrier, no gene assigned.
- Oxaloacetate [cytosol] + cis-Aconitate [mitochondrion] ⇌ cis-Aconitate [cytosol] + Oxaloacetate [mitochondrion]. Di-/ri-carboxylate carrier, no gene assigned.
- alpha-Ketoglutarate, 2-Oxoglutarate [cytosol] + Isocitrate [mitochondrion] → alpha-Ketoglutarate, 2-Oxoglutarate [mitochondrion] + Isocitrate [cytosol]. Di-/ri-carboxylate carrier, no gene assigned. Closed in the default model.
- cis-Aconitate [mitochondrion] + alpha-Ketoglutarate, 2-Oxoglutarate [cytosol] → cis-Aconitate [cytosol] + alpha-Ketoglutarate, 2-Oxoglutarate [mitochondrion]. Di-/ri-carboxylate carrier, no gene assigned. Closed in the default model.
- Succinate [cytosol] + Citrate [mitochondrion] → Citrate [cytosol] + Succinate [mitochondrion]. Di-/ri-carboxylate carrier, no gene assigned. Closed in the default model.
- Isocitrate [mitochondrion] + Succinate [cytosol] → Isocitrate [cytosol] + Succinate [mitochondrion]. Di-/ri-carboxylate carrier, no gene assigned. Closed in the default model.
- cis-Aconitate [mitochondrion] + Succinate [cytosol] → Succinate [mitochondrion] + cis-Aconitate [cytosol]. Di-/ri-carboxylate carrier, no gene assigned. Closed in the default model.
- Fumarate [mitochondrion] + Succinate [cytosol] → Fumarate [cytosol] + Succinate [mitochondrion]. SCA/Fum carrier, no gene assigned. Closed in the default model.
- GABA, 4-Aminobutyrate [cytosol] → GABA, 4-Aminobutyrate [mitochondrion]. B0,+-type amino acid transporter 1, no gene assigned. Closed in the default model.
- Proline [cytosol] → Proline [mitochondrion]. Pro uniporter, no gene assigned.
- 1-Pyrroline-5-carboxylate [chloroplast] → 1-Pyrroline-5-carboxylate [cytosol]. P5C exporter, no gene assigned.
- 1-Pyrroline-5-carboxylate [mitochondrion] → 1-Pyrroline-5-carboxylate [cytosol]. P5C exporter, no gene assigned.
- Fumarate [chloroplast] → Fumarate [cytosol]. Fum exporter, no gene assigned. Closed in the default model.
- Homocysteine [chloroplast] → Homocysteine [cytosol]. H-Cys exporter, no gene assigned. Closed in the default model.
- Orotate [mitochondrion] → Orotate [cytosol]. orO exporter, no gene assigned.
- Dihydroorotate [chloroplast] → Dihydroorotate [cytosol]. DHO shuffle, no gene assigned.
- Dihydroorotate [cytosol] → Dihydroorotate [mitochondrion]. DHO shuffle, no gene assigned.
- O2, oxygen [cytosol] ⇌ O2, oxygen [chloroplast]. O2 diffusion, no gene assigned.
- O2, oxygen [cytosol] ⇌ O2, oxygen [mitochondrion]. O2 diffusion, no gene assigned.
- O2, oxygen [cytosol] → O2, oxygen [peroxisome]. O2 diffusion, no gene assigned. Closed in the default model.
- CO2, carbon dioxide [cytosol] ⇌ CO2, carbon dioxide [chloroplast]. CO2 diffusion, no gene assigned.
- CO2, carbon dioxide [cytosol] ⇌ CO2, carbon dioxide [mitochondrion]. CO2 diffusion, no gene assigned.
- H2O, water [cytosol] ⇌ H2O, water [chloroplast]. H2O diffusion, no gene assigned.
- H2O, water [cytosol] ⇌ H2O, water [mitochondrion]. H2O diffusion, no gene assigned.
- H2O, water [cytosol] → H2O, water [peroxisome]. H2O diffusion, no gene assigned. Closed in the default model.
- H+, proton [cytosol] → H+, proton [peroxisome]. Proton diffusion, no gene assigned. Closed in the default model.
- Ammonia [cytosol] → Ammonia [chloroplast]. NH4 diffusion, no gene assigned. Closed in the default model.
- Ammonia [cytosol] ⇌ Ammonia [mitochondrion]. NH4 diffusion, no gene assigned.
- Hydrogen sulfide [cytosol] → Hydrogen sulfide [chloroplast]. H2S diffusion, no gene assigned. Closed in the default model.
- Hydrogen sulfide [cytosol] → Hydrogen sulfide [mitochondrion]. H2S diffusion, no gene assigned. Closed in the default model.
- Acetate [cytosol] → Acetate [chloroplast]. AC diffusion, no gene assigned. Closed in the default model.
- Acetate [cytosol] → Acetate [mitochondrion]. AC diffusion, no gene assigned. Closed in the default model.
- Pyruvate [cytosol] ⇌ Pyruvate [chloroplast]. Pyr diffusion, no gene assigned.
- Pyruvate [cytosol] ⇌ Pyruvate [mitochondrion]. Pyr diffusion, no gene assigned.
- Pyruvate [cytosol] ⇌ Pyruvate [peroxisome]. Pyr diffusion, no gene assigned.
- Glycerate [cytosol] → Glycerate [peroxisome]. GCEA diffusion, no gene assigned. Closed in the default model.
- Oxaloacetate [cytosol] → Oxaloacetate [peroxisome]. OAA diffusion, no gene assigned. Closed in the default model.
- alpha-Ketoglutarate, 2-Oxoglutarate [cytosol] ⇌ alpha-Ketoglutarate, 2-Oxoglutarate [peroxisome]. KG diffusion, no gene assigned.
- Asparagine [cytosol] → H+, proton [peroxisome] + Asparagine [peroxisome]. Asn diffusion, no gene assigned. Closed in the default model.
- Aspartate [cytosol] → Aspartate [peroxisome]. Asp diffusion, no gene assigned. Closed in the default model.
- Cysteine [cytosol] → Cysteine [peroxisome]. Cys diffusion, no gene assigned. Closed in the default model.
- Glutamine [cytosol] → Glutamine [peroxisome] + H+, proton [peroxisome]. Gln diffusion, no gene assigned. Closed in the default model.
- Glycine [cytosol] → Glycine [peroxisome]. Gly diffusion, no gene assigned. Closed in the default model.
- Methionine [cytosol] → Methionine [peroxisome]. Met diffusion, no gene assigned. Closed in the default model.
- Proline [cytosol] → Proline [peroxisome]. Pro diffusion, no gene assigned. Closed in the default model.
- Alanine [chloroplast] → Alanine [cytosol]. Ala exporter, no gene assigned.
- Alanine [cytosol] → Alanine [mitochondrion]. B0,+-type amino acid transporter 1, no gene assigned. Closed in the default model.
- Alanine [cytosol] ⇌ Alanine [peroxisome]. Ala diffusion, no gene assigned.
- Arginine [chloroplast] → Arginine [cytosol]. Arg exporter, no gene assigned. Closed in the default model.
- Arginine [cytosol] → Arginine [mitochondrion]. B0,+-type amino acid transporter 1, no gene assigned. Closed in the default model.
- Histidine [mitochondrion] + Arginine [cytosol] → Histidine [cytosol] + Arginine [mitochondrion]. Basic amino acid carriers, no gene assigned. Closed in the default model.
- Histidine [cytosol] → Histidine [peroxisome]. His diffusion, no gene assigned. Closed in the default model.
- Histidine [cytosol] → Histidine [mitochondrion]. His importer, no gene assigned. Closed in the default model.
- Arginine [cytosol] + Lysine [mitochondrion] → Lysine [cytosol] + Arginine [mitochondrion]. Basic amino acid carriers, no gene assigned. Closed in the default model.
- Lysine [cytosol] → Lysine [mitochondrion]. B0,+-type amino acid transporter 1, no gene assigned. Closed in the default model.
- Lysine [cytosol] → Lysine [peroxisome]. Lys diffusion, no gene assigned. Closed in the default model.
- Arginine [cytosol] → Arginine [peroxisome]. Arg diffusion, no gene assigned. Closed in the default model.
- Asparagine [cytosol] → H+, proton [chloroplast] + Asparagine [chloroplast]. Asn importer, no gene assigned. Closed in the default model.
- 5-Phosphoribosyl 1-pyrophosphate [chloroplast] + H+, proton [chloroplast] → 5-Phosphoribosyl 1-pyrophosphate [cytosol]. PRPP exporter, no gene assigned.
- Asparagine [cytosol] → Asparagine [mitochondrion]. Asn importer, no gene assigned. Closed in the default model.
- Histidine [chloroplast] → Histidine [cytosol]. His exporter, no gene assigned. Closed in the default model.
- Isoleucine [chloroplast] → Isoleucine [cytosol]. Ile exporter, no gene assigned. Closed in the default model.
- Isoleucine [cytosol] → Isoleucine [peroxisome]. Ile diffusion, no gene assigned. Closed in the default model.
- Isoleucine [cytosol] → Isoleucine [mitochondrion]. Ile importer, no gene assigned. Closed in the default model.
- Leucine [chloroplast] → Leucine [cytosol]. Leu exporter, no gene assigned. Closed in the default model.
- Leucine [cytosol] → Leucine [peroxisome]. Leu diffusion, no gene assigned. Closed in the default model.
- Leucine [cytosol] → Leucine [mitochondrion]. Leu importer, no gene assigned. Closed in the default model.
- Lysine [chloroplast] → Lysine [cytosol]. Lys exporter, no gene assigned. Closed in the default model.
- Methionine [cytosol] → Methionine [chloroplast]. Met importer, no gene assigned. Closed in the default model.
- Methionine [cytosol] → Methionine [mitochondrion]. Met importer, no gene assigned. Closed in the default model.
- Phenylalanine [chloroplast] → Phenylalanine [cytosol]. Phe exporter, no gene assigned. Closed in the default model.
- Phenylalanine [cytosol] → Phenylalanine [peroxisome]. Phe diffusion, no gene assigned. Closed in the default model.
- Phenylalanine [cytosol] → Phenylalanine [mitochondrion]. Phe importer, no gene assigned. Closed in the default model.
- Proline [cytosol] → Proline [chloroplast]. Pro importer, no gene assigned. Closed in the default model.
- Serine [chloroplast] → Serine [cytosol]. Ser exporter, no gene assigned.
- Serine [cytosol] → Serine [peroxisome]. Ser diffusion, no gene assigned. Closed in the default model.
- Serine [cytosol] → Serine [mitochondrion]. Ser importer, no gene assigned.
- Glycine [cytosol] + Serine [mitochondrion] → Serine [cytosol] + Glycine [mitochondrion]. Gly/Ser shuffle, no gene assigned.
- Threonine [chloroplast] → Threonine [cytosol]. Thr exporter, no gene assigned. Closed in the default model.
- Threonine [cytosol] → Threonine [peroxisome]. Thr diffusion, no gene assigned. Closed in the default model.
- Threonine [cytosol] → Threonine [mitochondrion]. Thr importer, no gene assigned. Closed in the default model.
- Tryptophan [chloroplast] → Tryptophan [cytosol]. Trp exporter, no gene assigned. Closed in the default model.
- Tryptophan [cytosol] → Tryptophan [peroxisome]. Trp diffusion, no gene assigned. Closed in the default model.
- Tryptophan [cytosol] → Tryptophan [mitochondrion]. Trp importer, no gene assigned. Closed in the default model.
- Tyrosine [chloroplast] → Tyrosine [cytosol]. Tyr exporter, no gene assigned. Closed in the default model.
- Tyrosine [cytosol] → Tyrosine [peroxisome]. Tyr diffusion, no gene assigned. Closed in the default model.
- Tyrosine [cytosol] → Tyrosine [mitochondrion]. Tyr importer, no gene assigned. Closed in the default model.
- Valine [chloroplast] → Valine [cytosol]. Val exporter, no gene assigned. Closed in the default model.
- Valine [cytosol] → Valine [peroxisome]. Val diffusion, no gene assigned. Closed in the default model.
- Valine [cytosol] → Valine [mitochondrion]. Val importer, no gene assigned. Closed in the default model.
- Orthophosphate [mitochondrion] + Malate [cytosol] → Orthophosphate [cytosol] + Malate [mitochondrion]. Dicarboxylate carrier, no gene assigned. Closed in the default model.
- Malate [chloroplast] + alpha-Ketoglutarate, 2-Oxoglutarate [cytosol] → alpha-Ketoglutarate, 2-Oxoglutarate [chloroplast] + Malate [cytosol]. Dicarboxylate transporter, no gene assigned. Closed in the default model.
- Glutamate [chloroplast] + Malate [cytosol] → Malate [chloroplast] + Glutamate [cytosol]. Dicarboxylate transporter, no gene assigned. Closed in the default model.
- Glutamate [cytosol] → Glutamate [mitochondrion]. B0,+-type amino acid transporter 1, no gene assigned. Closed in the default model.
- Glutamate [mitochondrion] + Proline [cytosol] → Proline [mitochondrion] + Glutamate [cytosol]. Pro/Glu antiporter, no gene assigned.
- Glutamate [cytosol] ⇌ Glutamate [peroxisome]. Glu diffusion, no gene assigned.
- Glutamate [cytosol] → Glutamate [chloroplast]. Glu importer, no gene assigned.
- Isocitrate [mitochondrion] + Malate [cytosol] → Malate [mitochondrion] + Isocitrate [cytosol]. Di-/ri-carboxylate carrier, no gene assigned. Closed in the default model.
- cis-Aconitate [mitochondrion] + Malate [cytosol] → Malate [mitochondrion] + cis-Aconitate [cytosol]. Di-/ri-carboxylate carrier, no gene assigned. Closed in the default model.
- Malate [cytosol] → Malate [peroxisome]. Mal diffusion, no gene assigned. Closed in the default model.